Phenylalanine, tyrosine and tryptophan biosynthesis in Gardnerella vaginalis
Subsystem of 2702.178 (emmamglass/Gardnerella_Pangenome), a genome-scale metabolic model of Gardnerella vaginalis. It holds 12 reactions and 12 genes.
The model file names no subsystems; reactions are grouped by the subsystem or pathway that their identifiers have in BiGG, VMH, KEGG or MetaCyc, so a group may be only a fragment of its pathway.
The model names genes by KEGG entries, such as vow:A9237_17550. These are probably homologs, not this organism's own genes.

reaction | equation | compartment | EC | gene rule | PMID
rxn19253_c: L-Arogenate hydro-lyase (decarboxylating) | Pretyrosine + H+ → L-Phenylalanine + H2O + CO2 | cytosol | 4.2.1.51, 4.2.1.91 | vow:A9237_17550 or bbay:A4V04_08065 or gvh:HMPREF9231_0415 | -
rxn27110_c: Shikimate 5-Dehydrogenase | Shikimate + NADP ⇌ NADPH + H+ + 3-Dehydroshikimate | cytosol | 1.1.1.25, 1.1.1.282 | gvh:HMPREF9231_0799 | -
rxn30580_c: 3-DEHYDROQUINATE-DEHYDRATASE-RXN | 5-Dehydroquinate ⇌ 3-Dehydroshikimate + H2O | cytosol | 4.2.1.10 | gvh:HMPREF9231_0451 | -
rxn38069_c: Dahpsyn-Rxn.N | H2O + Phosphoenolpyruvate + D-Erythrose4-phosphate → DAHP + Phosphate | cytosol | 2.5.1.54, 4.1.2.15 | gvg:HMPREF0421_20347 | -
rxn32559_c: 3-Dehydroquinate-Synthase-Rxn.D | DAHP → Phosphate + 5-Dehydroquinate | cytosol | 4.2.3.4 | gvg:HMPREF0421_21086 | -
rxn38710_c: ATP:shikimate 3-phosphotransferase | ATP + Shikimate ⇌ 3-phosphoshikimate + ADP + H+ | cytosol | 2.7.1.71 | gvg:HMPREF0421_21086 | -
rxn33166_c: 3-Phosphoshikimate 1-Carboxyvinyltransferase | Phosphoenolpyruvate + 3-phosphoshikimate → 5-O--1-Carboxyvinyl-3-phosphoshikimate + Phosphate | cytosol | 2.5.1.19 | gvg:HMPREF0421_20573 | -
rxn32460_c: Chorismate Synthase | 5-O--1-Carboxyvinyl-3-phosphoshikimate → Phosphate + Chorismate | cytosol | 4.2.3.5 | gvh:HMPREF9231_0449 | -
rxn33299_c: Chorismate Mutase | Chorismate → Prephenate | cytosol | 5.4.99.5 | gvg:HMPREF0421_20057 or gvh:HMPREF9231_0415 | -
rxn33346_c: Prephenate Dehydratase | Prephenate + H+ → Phenylpyruvate + H2O + CO2 | cytosol | 4.2.1.51, 4.2.1.91 | vow:A9237_17550 or bbay:A4V04_08065 or gvh:HMPREF9231_0415 | -
rxn33078_c: Prephenate Dehydrogenase | NAD + Prephenate → NADH + CO2 + p-hydroxyphenylpyruvate | cytosol | 1.3.1.12 | gvg:HMPREF0421_21121 | -
rxn38274_c: ANPRT | Anthranilate + PRPP → N-5-phosphoribosyl-anthranilate + PPi + H+ | cytosol | 2.4.2.18 | daa:AKL17_1428 | -